Butanoate metabolism in Homo sapiens
Subsystem of blankName (saracardoso/Metabolic_Models), a genome-scale metabolic model of Homo sapiens. It holds 7 reactions and 18 genes.

- acetoacetate + ATP + CoA => acetoacetyl-CoA + AMP + PPi in the cytosol. MAR01436 (EC 6.2.1.16), encoded by AACS. PMID 4073493. Rhea 16118, 16117; KEGG R01357; MetaNetX MNXR95136.
- acetoacetyl-CoA + CoA <=> 2 acetyl-CoA in the cytosol. MAR01434 (EC 2.3.1.9), encoded by ACAT2. PMID 10064897, 10806397, 1121274, 11330060, 15733928, 1679347, 16927236, 17236799, 1735445, 1979337, 3194209, 6131897, 6378901, 7911016, 8241273. Rhea 21039, 21036; KEGG R00238; MetaNetX MNXR95194.
- butyryl-CoA + FAD => crotonyl-CoA + FADH2 in the mitochondria. MAR03163 (EC 1.3.99.3), encoded by ACAD10 or ACADM or ACADS or ACAD8 or ACAD9 or ACADSB or ACAD11. PMID 13295225, 3597357. KEGG R01175; MetaNetX MNXR95302.
- (R)-3-hydroxybutanoyl-CoA <=> crotonyl-CoA + H2O in the mitochondria. MAR07709 (EC 4.2.1.55), encoded by ECHDC2. KEGG R03027; MetaNetX MNXR107898, MNXR94890.
- (R)-3-hydroxybutanoate + NAD+ <=> acetoacetate + H+ + NADH in the mitochondria. MAR04461 (EC 1.1.1.30), encoded by BDH1 or BDH2. PMID 1639787, 3355176, 3705199, 475768, 719045, 7686368, 8608144, 8679568. Rhea 20524, 20521; KEGG R01361; MetaNetX MNXR96232.
- acetoacetyl-CoA + acetyl-CoA + H2O => CoA + H+ + HMG-CoA in the peroxisome. MAR04604 (EC 2.3.3.10), encoded by HMGCS1. PMID 11087424, 11108725, 1358203, 7893153. KEGG R01978; MetaNetX MNXR100660, MNXR107257. Closed in the default model.
- 2-hydroxybutyrate + NAD+ <=> 2-oxobutyrate + H+ + NADH in the cytosol. MAR05351 (EC 1.1.1.27), encoded by LDHB or UEVLD or LDHC or LDHAL6A or LDHAL6B. KEGG R01000; MetaNetX MNXR94796.

Genes: ACAT2, AACS, ACAD10, ACADM, ACADS, ACAD8, ACAD9, ACADSB, ACAD11, BDH1, BDH2, HMGCS1, LDHB, UEVLD, LDHC, LDHAL6A, LDHAL6B, ECHDC2